miCZ_H (jdtibochab/sensitivityAnalysis): Galactose metabolism
Organism: an organism or community that the file does not name
15 reactions and 9 genes.

reaction | equation | compartment | EC | gene rule | PMID
Lactose galactohydrolase | H2O + Lactose => D-Galactose + alpha-D-glucose | chloroplast | 3.2.1.23 | GL433837.1.286 | -
galactokinase, chloroplast | ATP + D-Galactose => ADP + alpha-D-Galactose 1-phosphate + H+ | chloroplast | 2.7.1.6 | genemark_Scaffold_1519-abinit-gene-0.39 | -
UDP-glucose 4-epimerase | UDP-glucose <=> UDP-galactose | cytoplasm | 5.1.3.2 | maker_Scaffold_332-augustus-gene-0.52 | -
inositol 3-alpha-galactosyltransferase | myo-Inositol + UDP-galactose => 1-alpha-D-Galactosyl-myo-inositol + H+ + UDP | cytoplasm | 2.4.1.123 | maker_Scaffold_332-augustus-gene-0.46 | -
1-alpha-D-Galactosyl-myo-inositol:sucrose | 1-alpha-D-Galactosyl-myo-inositol + Sucrose => myo-Inositol + Raffinose | cytoplasm | 2.4.1.82 | maker_Scaffold_2929-augustus-gene-0.12 | -
raffinose galactohydrolase, cytosol | H2O + Raffinose => D-Galactose + Sucrose | cytoplasm | 3.2.1.22 | (augustus_masked_Scaffold_151-abinit-gene-0.1) or (maker_Scaffold_78-snap-gene-0.313) | -
galactokinase | ATP + D-Galactose => ADP + alpha-D-Galactose 1-phosphate + H+ | cytoplasm | 2.7.1.6 | genemark_Scaffold_1519-abinit-gene-0.39 | -
galactose oxidase | D-Galactose + O2 => Hydrogen peroxide + galctn-D | cytoplasm | 1.1.3.9 | maker_Scaffold_76-augustus-gene-0.239 | -
raffinose fructohydrolase | H2O + Raffinose => beta-D-fructose + melib | cytoplasm | 3.2.1.26 | genemark_Scaffold_1826-abinit-gene-0.6 | -
melibiose galactohydrolase (glc-A), cytosol | H2O + melib => D-Galactose + alpha-D-glucose | cytoplasm | 3.2.1.22 | (augustus_masked_Scaffold_151-abinit-gene-0.1) or (maker_Scaffold_78-snap-gene-0.313) | -
melibiose galactohydrolase (glc-B), cytosol | H2O + melib => D-Galactose + beta-D-glucose | cytoplasm | 3.2.1.22 | (augustus_masked_Scaffold_151-abinit-gene-0.1) or (maker_Scaffold_78-snap-gene-0.313) | -
3-O-alpha-D-galactosyl-1D-myo-inositol galactohydrolase, cytosol | 1-alpha-D-Galactosyl-myo-inositol + H2O => D-Galactose + myo-Inositol | cytoplasm | 3.2.1.22 | (augustus_masked_Scaffold_151-abinit-gene-0.1) or (maker_Scaffold_78-snap-gene-0.313) | -
stachyose galactohydrolase, cytosol | H2O + stc => D-Galactose + Raffinose | cytoplasm | 3.2.1.22 | (augustus_masked_Scaffold_151-abinit-gene-0.1) or (maker_Scaffold_78-snap-gene-0.313) | -
stachyose fructohydrolase | H2O + stc => beta-D-fructose + mnt | cytoplasm | 3.2.1.26 | genemark_Scaffold_1826-abinit-gene-0.6 | -
manninotriose galactohydrolase, cytosol | H2O + mnt => D-Galactose + melib | cytoplasm | 3.2.1.22 | (augustus_masked_Scaffold_151-abinit-gene-0.1) or (maker_Scaffold_78-snap-gene-0.313) | -